Cell Envelope Biosynthesis in an organism or community that the file does not name
Subsystem of NT5072 (franciscozorrilla/melanie_screen_GEMs), a genome-scale metabolic model of an organism or community that the file does not name. It holds 85 reactions and 26 genes.
The model file names no subsystems; reactions are grouped by the subsystem or pathway that their identifiers have in BiGG, VMH, KEGG or MetaCyc, so a group may be only a fragment of its pathway.

1. 3-oxoacyl-[acyl-carrier-protein] reductase (n-C4:0) (3OAR40), EC 1.1.1.100
   Acetoacetyl-ACP + H+ + NADPH ⇌ (3R)-3-Hydroxyacyl-[acyl-carrier protein] + NADP+  (cytosol)
   Genes: NZ_JVGP01000036_1_8

2. 3-hydroxyacyl-[acyl-carrier-protein] dehydratase (n-C4:0) (3HAD40), EC 4.2.1.58
   (3R)-3-Hydroxyacyl-[acyl-carrier protein] → But-2-enoyl-[acyl-carrier protein] + H2O  (cytosol)
   Genes: NZ_JVGP01000036_1_11

3. Enoyl-[acyl-carrier-protein] reductase (NADH) (n-C4:0) (EAR40x), EC 2.3.1.-
   But-2-enoyl-[acyl-carrier protein] + H+ + NADH → Butyryl-ACP (n-C4:0ACP) + NAD+  (cytosol)
   Genes: NZ_JVGP01000036_1_6

4. 3-oxoacyl-[acyl-carrier-protein] synthase (n-C6:0) (3OAS60), EC 2.3.1.86
   Butyryl-ACP (n-C4:0ACP) + H+ + Malonyl-[acyl-carrier protein] → 3-Oxohexanoyl-[acyl-carrier protein] + Acyl carrier protein + CO2  (cytosol)
   Genes: NZ_JVGP01000036_1_9 or NZ_JVGP01000037_1_110

5. 3-oxoacyl-[acyl-carrier-protein] reductase (n-C6:0) (3OAR60), EC 2.3.1.86
   3-Oxohexanoyl-[acyl-carrier protein] + H+ + NADPH ⇌ (R)-3-Hydroxyhexanoyl-[acyl-carrier protein] + NADP+  (cytosol)
   Genes: NZ_JVGP01000036_1_8

6. 3-hydroxyacyl-[acyl-carrier-protein] dehydratase (n-C6:0) (3HAD60), EC 4.2.1.59
   (R)-3-Hydroxyhexanoyl-[acyl-carrier protein] → H2O + Trans-Hex-2-enoyl-[acyl-carrier protein]  (cytosol)
   Genes: NZ_JVGP01000036_1_11

7. Enoyl-[acyl-carrier-protein] reductase (NADH) (n-C6:0) (EAR60x), EC 2.3.1.-
   H+ + NADH + Trans-Hex-2-enoyl-[acyl-carrier protein] → Hexanoyl-ACP (n-C6:0ACP) + NAD+  (cytosol)
   Genes: NZ_JVGP01000036_1_6

8. 3-oxoacyl-[acyl-carrier-protein] synthase (n-C8:0) (3OAS80), EC 2.3.1.86
   H+ + Hexanoyl-ACP (n-C6:0ACP) + Malonyl-[acyl-carrier protein] → 3-Oxooctanoyl-[acyl-carrier protein] + Acyl carrier protein + CO2  (cytosol)
   Genes: NZ_JVGP01000036_1_9 or NZ_JVGP01000037_1_110

9. 3-oxoacyl-[acyl-carrier-protein] reductase (n-C8:0) (3OAR80), EC 2.3.1.86
   3-Oxooctanoyl-[acyl-carrier protein] + H+ + NADPH ⇌ (R)-3-Hydroxyoctanoyl-[acyl-carrier protein] + NADP+  (cytosol)
   Genes: NZ_JVGP01000036_1_8

10. 3-hydroxyacyl-[acyl-carrier-protein] dehydratase (n-C8:0) (3HAD80), EC 4.2.1.59
   (R)-3-Hydroxyoctanoyl-[acyl-carrier protein] → H2O + Trans-Oct-2-enoyl-[acyl-carrier protein]  (cytosol)
   Genes: NZ_JVGP01000036_1_11

11. Enoyl-[acyl-carrier-protein] reductase (NADH) (n-C8:0) (EAR80x), EC 2.3.1.-
   H+ + NADH + Trans-Oct-2-enoyl-[acyl-carrier protein] → NAD+ + Octanoyl-ACP (n-C8:0ACP)  (cytosol)
   Genes: NZ_JVGP01000036_1_6

12. 3-oxoacyl-[acyl-carrier-protein] synthase (n-C10:0) (3OAS100), EC 2.3.1.86
   H+ + Malonyl-[acyl-carrier protein] + Octanoyl-ACP (n-C8:0ACP) → 3-Oxodecanoyl-[acyl-carrier protein] + Acyl carrier protein + CO2  (cytosol)
   Genes: NZ_JVGP01000036_1_9 or NZ_JVGP01000037_1_110

13. 3-oxoacyl-[acyl-carrier-protein] reductase (n-C10:0) (3OAR100), EC 2.3.1.86
   3-Oxodecanoyl-[acyl-carrier protein] + H+ + NADPH ⇌ (R)-3-Hydroxydecanoyl-[acyl-carrier protein] + NADP+  (cytosol)
   Genes: NZ_JVGP01000036_1_8

14. 3-hydroxyacyl-[acyl-carrier-protein] dehydratase (n-C10:0) (3HAD100), EC 4.2.1.59
   (R)-3-Hydroxydecanoyl-[acyl-carrier protein] → H2O + Trans-Dec-2-enoyl-[acyl-carrier protein]  (cytosol)
   Genes: NZ_JVGP01000036_1_11

15. Enoyl-[acyl-carrier-protein] reductase (NADH) (n-C10:0) (EAR100x), EC 2.3.1.-
   H+ + NADH + Trans-Dec-2-enoyl-[acyl-carrier protein] → Decanoyl-ACP (n-C10:0ACP) + NAD+  (cytosol)
   Genes: NZ_JVGP01000036_1_6

16. 3-oxoacyl-[acyl-carrier-protein] synthase (n-C12:0) (3OAS120), EC 2.3.1.86
   Decanoyl-ACP (n-C10:0ACP) + H+ + Malonyl-[acyl-carrier protein] → 3-Oxododecanoyl-[acyl-carrier protein] + Acyl carrier protein + CO2  (cytosol)
   Genes: NZ_JVGP01000036_1_9 or NZ_JVGP01000037_1_110

17. 3-oxoacyl-[acyl-carrier-protein] reductase (n-C12:0) (3OAR120), EC 2.3.1.86
   3-Oxododecanoyl-[acyl-carrier protein] + H+ + NADPH ⇌ (R)-3-Hydroxydodecanoyl-[acyl-carrier protein] + NADP+  (cytosol)
   Genes: NZ_JVGP01000036_1_8

18. 3-hydroxyacyl-[acyl-carrier-protein] dehydratase (n-C12:0) (3HAD120), EC 4.2.1.59
   (R)-3-Hydroxydodecanoyl-[acyl-carrier protein] → H2O + Trans-Dodec-2-enoyl-[acyl-carrier protein]  (cytosol)
   Genes: NZ_JVGP01000036_1_11

19. Enoyl-[acyl-carrier-protein] reductase (NADH) (n-C12:0) (EAR120x), EC 2.3.1.-
   H+ + NADH + Trans-Dodec-2-enoyl-[acyl-carrier protein] → Dodecanoyl-ACP (n-C12:0ACP) + NAD+  (cytosol)
   Genes: NZ_JVGP01000036_1_6

20. 3-oxoacyl-[acyl-carrier-protein] synthase (n-C14:0) (3OAS140), EC 2.3.1.86
   Dodecanoyl-ACP (n-C12:0ACP) + H+ + Malonyl-[acyl-carrier protein] → 3-Oxotetradecanoyl-[acyl-carrier protein] + Acyl carrier protein + CO2  (cytosol)
   Genes: NZ_JVGP01000036_1_9 or NZ_JVGP01000037_1_110

21. 3-oxoacyl-[acyl-carrier-protein] reductase (n-C14:0) (3OAR140), EC 2.3.1.86
   3-Oxotetradecanoyl-[acyl-carrier protein] + H+ + NADPH ⇌ (R)-3-Hydroxytetradecanoyl-[acyl-carrier protein] + NADP+  (cytosol)
   Genes: NZ_JVGP01000036_1_8

22. 3-hydroxyacyl-[acyl-carrier-protein] dehydratase (n-C14:0) (3HAD140), EC 4.2.1.59
   (R)-3-Hydroxytetradecanoyl-[acyl-carrier protein] → H2O + Trans-Tetradec-2-enoyl-[acyl-carrier protein]  (cytosol)
   Genes: NZ_JVGP01000036_1_11

23. Enoyl-[acyl-carrier-protein] reductase (NADH) (n-C14:0) (EAR140x), EC 2.3.1.-
   H+ + NADH + Trans-Tetradec-2-enoyl-[acyl-carrier protein] → Myristoyl-ACP (n-C14:0ACP) + NAD+  (cytosol)
   Genes: NZ_JVGP01000036_1_6

24. 3-oxoacyl-[acyl-carrier-protein] synthase (n-C16:0) (3OAS160), EC 2.3.1.86
   H+ + Malonyl-[acyl-carrier protein] + Myristoyl-ACP (n-C14:0ACP) → 3-Oxohexadecanoyl-[acyl-carrier protein] + Acyl carrier protein + CO2  (cytosol)
   Genes: NZ_JVGP01000036_1_9 or NZ_JVGP01000037_1_110

25. 3-oxoacyl-[acyl-carrier-protein] reductase (n-C16:0) (3OAR160), EC 2.3.1.86
   3-Oxohexadecanoyl-[acyl-carrier protein] + H+ + NADPH ⇌ R-3-hydroxypalmitoyl-[acyl-carrier protein] + NADP+  (cytosol)
   Genes: NZ_JVGP01000036_1_8

26. 3-hydroxyacyl-[acyl-carrier-protein] dehydratase (n-C16:0) (3HAD160), EC 4.2.1.59
   R-3-hydroxypalmitoyl-[acyl-carrier protein] → H2O + Trans-Hexadec-2-enoyl-[acyl-carrier protein]  (cytosol)
   Genes: NZ_JVGP01000036_1_11

27. Enoyl-[acyl-carrier-protein] reductase (NADH) (n-C16:0) (EAR160x), EC 1.3.1.9
   H+ + NADH + Trans-Hexadec-2-enoyl-[acyl-carrier protein] → NAD+ + Palmitoyl-ACP (n-C16:0ACP)  (cytosol)
   Genes: NZ_JVGP01000036_1_6

28. 3-oxoacyl-[acyl-carrier-protein] synthase (n-C18:0) (3OAS180), EC 2.3.1.41
   H+ + Malonyl-[acyl-carrier protein] + Palmitoyl-ACP (n-C16:0ACP) → 3-Oxooctadecanoyl-[acyl-carrier protein] + Acyl carrier protein + CO2  (cytosol)
   Genes: NZ_JVGP01000036_1_9 or NZ_JVGP01000037_1_110

29. 3-oxoacyl-[acyl-carrier-protein] reductase (n-C18:0) (3OAR180), EC 1.1.1.100
   3-Oxooctadecanoyl-[acyl-carrier protein] + H+ + NADPH ⇌ (R)-3-Hydroxyoctadecanoyl-[acyl-carrier protein] + NADP+  (cytosol)
   Genes: NZ_JVGP01000036_1_8

30. 3-hydroxyacyl-[acyl-carrier-protein] dehydratase (n-C18:0) (3HAD180), EC 4.2.1.61
   (R)-3-Hydroxyoctadecanoyl-[acyl-carrier protein] → H2O + Trans-octadec-2-enoyl-[acyl-carrier protein]  (cytosol)
   Genes: NZ_JVGP01000036_1_11

31. Enoyl-[acyl-carrier-protein] reductase (NADH) (n-C18:0) (EAR180x), EC 1.3.1.9
   H+ + NADH + Trans-octadec-2-enoyl-[acyl-carrier protein] → NAD+ + Octadecanoyl-ACP (n-C18:0ACP)  (cytosol)
   Genes: NZ_JVGP01000036_1_6

32. Acyl-[acyl-carrier-protein] synthetase  (n-C14:1) (AACPS2), EC 6.2.1.20
   Acyl carrier protein + ATP + Tetradecenoate (n-C14:1) → AMP + Diphosphate + Cis-tetradec-7-enoyl-[acyl-carrier protein] (n-C14:1)  (cytosol)

33. 3-oxoacyl-[acyl-carrier-protein] synthase (n-C16:1) (3OAS161), EC 2.3.1.41
   H+ + Malonyl-[acyl-carrier protein] + Cis-tetradec-7-enoyl-[acyl-carrier protein] (n-C14:1) → 3-oxo-cis-palm-9-eoyl-[acyl-carrier protein] + Acyl carrier protein + CO2  (cytosol)
   Genes: NZ_JVGP01000036_1_9 or NZ_JVGP01000037_1_110

34. 3-oxoacyl-[acyl-carrier-protein] reductase (n-C16:1) (3OAR161), EC 1.1.1.100
   3-oxo-cis-palm-9-eoyl-[acyl-carrier protein] + H+ + NADPH → (R)-3-hydroxy-cis-palm-9-eoyl-[acyl-carrier protein] + NADP+  (cytosol)
   Genes: NZ_JVGP01000036_1_8

35. 3-hydroxyacyl-[acyl-carrier-protein] dehydratase (n-C16:1) (3HAD161), EC 4.2.1.61
   (R)-3-hydroxy-cis-palm-9-eoyl-[acyl-carrier protein] → H2O + Trans-3-cis-9-palmitoleoyl-[acyl-carrier protein]  (cytosol)
   Genes: NZ_JVGP01000036_1_11

36. Enoyl-[acyl-carrier-protein] reductase (NADH) (n-C16:1) (EAR161x), EC 1.3.1.9
   H+ + NADH + Trans-3-cis-9-palmitoleoyl-[acyl-carrier protein] → Cis-hexadec-9-enoyl-[acyl-carrier protein] (n-C16:1) + NAD+  (cytosol)
   Genes: NZ_JVGP01000036_1_6

37. 3-oxoacyl-[acyl-carrier-protein] synthase (n-C18:1) (3OAS181), EC 2.3.1.179
   H+ + Cis-hexadec-9-enoyl-[acyl-carrier protein] (n-C16:1) + Malonyl-[acyl-carrier protein] → 3-oxo-cis-vacc-11-enoyl-[acyl-carrier protein] + Acyl carrier protein + CO2  (cytosol)
   Genes: NZ_JVGP01000036_1_9 or NZ_JVGP01000037_1_110

38. 3-oxoacyl-[acyl-carrier-protein] reductase (n-C18:1) (3OAR181), EC 1.1.1.100
   3-oxo-cis-vacc-11-enoyl-[acyl-carrier protein] + H+ + NADPH → (R)-3-hydroxy-cis-vacc-11-enoyl-[acyl-carrier protein] + NADP+  (cytosol)
   Genes: NZ_JVGP01000036_1_8

39. 3-hydroxyacyl-[acyl-carrier-protein] dehydratase (n-C18:1) (3HAD181), EC 4.2.1.61
   (R)-3-hydroxy-cis-vacc-11-enoyl-[acyl-carrier protein] → H2O + Trans-3-cis-11-vacceoyl-[acyl-carrier protein]  (cytosol)
   Genes: NZ_JVGP01000036_1_11

40. Enoyl-[acyl-carrier-protein] reductase (NADH) (n-C18:1) (EAR181x), EC 1.3.1.9
   H+ + NADH + Trans-3-cis-11-vacceoyl-[acyl-carrier protein] → NAD+ + Cis-octadec-11-enoyl-[acyl-carrier protein] (n-C18:1)  (cytosol)
   Genes: NZ_JVGP01000036_1_6

41. Acyl-[acyl-carrier-protein] synthetase  (n-C16:0) (AACPS3), EC 6.2.1.20
   Acyl carrier protein + ATP + Hexadecanoate (n-C16:0) → AMP + Palmitoyl-ACP (n-C16:0ACP) + Diphosphate  (cytosol)

42. Acyl-[acyl-carrier-protein] synthetase  (n-C12:0) (AACPS7), EC 6.2.1.
   Acyl carrier protein + ATP + Dodecanoate (n-C12:0) → AMP + Dodecanoyl-ACP (n-C12:0ACP) + Diphosphate  (cytosol)

43. Trans-2-decenoyl-ACP isomerase (T2DECAI)
   Trans-Dec-2-enoyl-[acyl-carrier protein] ⇌ Cis-dec-3-enoyl-[acyl-carrier protein] (n-C10:1)  (cytosol)

44. 3-oxoacyl-[acyl-carrier-protein] synthase (n-C12:1) (3OAS121), EC 2.3.1.41
   Cis-dec-3-enoyl-[acyl-carrier protein] (n-C10:1) + H+ + Malonyl-[acyl-carrier protein] → 3-oxo-cis-dodec-5-enoyl-[acyl-carrier protein] + Acyl carrier protein + CO2  (cytosol)
   Genes: NZ_JVGP01000036_1_9 or NZ_JVGP01000037_1_110

45. 3-oxoacyl-[acyl-carrier-protein] reductase (n-C12:1) (3OAR121), EC 1.1.1.100
   3-oxo-cis-dodec-5-enoyl-[acyl-carrier protein] + H+ + NADPH → (R)-3-hydroxy-cis-dodec-5-enoyl-[acyl-carrier protein] + NADP+  (cytosol)
   Genes: NZ_JVGP01000036_1_8

46. 3-hydroxyacyl-[acyl-carrier-protein] dehydratase (n-C12:1) (3HAD121), EC 4.2.1.61
   (R)-3-hydroxy-cis-dodec-5-enoyl-[acyl-carrier protein] → H2O + Trans-3-cis-5-dodecenoyl-[acyl-carrier protein]  (cytosol)
   Genes: NZ_JVGP01000036_1_11

47. Enoyl-[acyl-carrier-protein] reductase (NADH) (n-C12:1) (EAR121x), EC 1.3.1.9
   H+ + NADH + Trans-3-cis-5-dodecenoyl-[acyl-carrier protein] → Cis-dodec-5-enoyl-[acyl-carrier protein] (n-C12:1) + NAD+  (cytosol)
   Genes: NZ_JVGP01000036_1_6

48. 3-oxoacyl-[acyl-carrier-protein] synthase (n-C14:1) (3OAS141), EC 2.3.1.41
   Cis-dodec-5-enoyl-[acyl-carrier protein] (n-C12:1) + H+ + Malonyl-[acyl-carrier protein] → 3-oxo-cis-myristol-7-eoyl-[acyl-carrier protein] + Acyl carrier protein + CO2  (cytosol)
   Genes: NZ_JVGP01000036_1_9 or NZ_JVGP01000037_1_110

49. 3-oxoacyl-[acyl-carrier-protein] reductase (n-C14:1) (3OAR141), EC 1.1.1.100
   3-oxo-cis-myristol-7-eoyl-[acyl-carrier protein] + H+ + NADPH → (R)-3-hydroxy-cis-myristol-7-eoyl-[acyl-carrier protein] + NADP+  (cytosol)
   Genes: NZ_JVGP01000036_1_8

50. 3-hydroxyacyl-[acyl-carrier-protein] dehydratase (n-C14:1) (3HAD141), EC 4.2.1.61
   (R)-3-hydroxy-cis-myristol-7-eoyl-[acyl-carrier protein] → H2O + Trans-3-cis-7-myristoleoyl-[acyl-carrier protein]  (cytosol)
   Genes: NZ_JVGP01000036_1_11

51. Enoyl-[acyl-carrier-protein] reductase (NADH) (n-C14:1) (EAR141x), EC 1.3.1.9
   H+ + NADH + Trans-3-cis-7-myristoleoyl-[acyl-carrier protein] → NAD+ + Cis-tetradec-7-enoyl-[acyl-carrier protein] (n-C14:1)  (cytosol)
   Genes: NZ_JVGP01000036_1_6

52. Fatty-acyl-ACP hydrolase (FA80ACPHi), EC 3.1.2.21
   H2O + Octanoyl-ACP (n-C8:0ACP) → Acyl carrier protein + H+ + Octanoate (n-C8:0)  (cytosol)

53. D-alanine-D-alanine ligase (reversible) (ALAALAr), EC 6.3.2.4
   2 D-Alanine + ATP ⇌ ADP + D-Alanyl-D-alanine + H+ + Phosphate  (cytosol)
   Genes: NZ_JVGP01000009_1_9

54. UDP-N-acetylmuramoyl-L-alanyl-D-glutamyl-meso-2,6-diaminopimeloyl-D-alanyl-D-alanine synthetase (UGMDDS), EC 6.3.2.10
   D-Alanyl-D-alanine + ATP + UDP-N-acetylmuramoyl-L-alanyl-D-gamma-glutamyl-meso-2,6-diaminopimelate → ADP + H+ + Phosphate + UDP-N-acetylmuramoyl-L-alanyl-D-glutamyl-meso-2,6-diaminopimeloyl-D-alanyl-D-alanine  (cytosol)
   Genes: NZ_JVGP01000009_1_10

55. Phospho-N-acetylmuramoyl-pentapeptide-transferase (meso-2,6-diaminopimelate) (PAPPT3), EC 2.7.8.13
   Undecaprenyl phosphate + UDP-N-acetylmuramoyl-L-alanyl-D-glutamyl-meso-2,6-diaminopimeloyl-D-alanyl-D-alanine → Undecaprenyl-diphospho-N-acetylmuramoyl-L-alanyl-D-glutamyl-meso-2,6-diaminopimeloyl-D-alanyl-D-alanine + UMP  (cytosol)
   Genes: NZ_JVGP01000036_1_50

56. UDP-N-acetylglucosamine-N-acetylmuramyl-(pentapeptide)pyrophosphoryl-undecaprenol N-acetylglucosamine transferase (UAGPT3), EC 2.4.1.227
   UDP-N-acetyl-D-glucosamine + Undecaprenyl-diphospho-N-acetylmuramoyl-L-alanyl-D-glutamyl-meso-2,6-diaminopimeloyl-D-alanyl-D-alanine → H+ + Undecaprenyl-diphospho-N-acetylmuramoyl-(N-acetylglucosamine)-L-ala-D-glu-meso-2,6-diaminopimeloyl-D-ala-D-ala + UDP  (cytosol)
   Genes: NZ_JVGP01000012_1_87

57. Fatty-acid-CoA ligase (tetradecenoate transport via vectoral Co-A coupling) (FACOAL141t2pp)
   ATP [cytosol] + CoA [cytosol] + H+ [periplasm] + Tetradecenoate (n-C14:1) [periplasm] → AMP [cytosol] + H+ [cytosol] + Diphosphate [cytosol] + Tetradecenoyl-CoA (n-C14:1CoA) [cytosol]

58. Fatty-acid-CoA thioesterase (tetradecenoate) (FACOAE141)
   H2O + Tetradecenoyl-CoA (n-C14:1CoA) → CoA + H+ + Tetradecenoate (n-C14:1)  (cytosol)

59. Fatty-acid-CoA ligase (hexadecenoate transport via vectoral Co-A coupling) (FACOAL161t2pp)
   ATP [cytosol] + CoA [cytosol] + H+ [periplasm] + Hexadecenoate (n-C16:1) [periplasm] → AMP [cytosol] + H+ [cytosol] + Hexadecenoyl-CoA (n-C16:1CoA) [cytosol] + Diphosphate [cytosol]

60. Fatty-acid-CoA thioesterase (hexadecenoate) (FACOAE161)
   H2O + Hexadecenoyl-CoA (n-C16:1CoA) → CoA + H+ + Hexadecenoate (n-C16:1)  (cytosol)

61. Glucosamine-1-phosphate N-acetyltransferase (G1PACT), EC 2.3.1.157
   Acetyl-CoA + D-Glucosamine 1-phosphate → N-Acetyl-D-glucosamine 1-phosphate + CoA + H+  (cytosol)
   Genes: NZ_JVGP01000012_1_6

62. UDP-N-acetylglucosamine diphosphorylase (UAGDP), EC 2.7.7.23
   N-Acetyl-D-glucosamine 1-phosphate + H+ + UTP → Diphosphate + UDP-N-acetyl-D-glucosamine  (cytosol)
   Genes: NZ_JVGP01000012_1_6

63. UDP-N-acetylglucosamine 1-carboxyvinyltransferase (UAGCVT), EC 2.5.1.7
   Phosphoenolpyruvate + UDP-N-acetyl-D-glucosamine → Phosphate + UDP-N-acetyl-3-O-(1-carboxyvinyl)-D-glucosamine  (cytosol)
   Genes: NZ_JVGP01000026_1_12 or NZ_JVGP01000029_1_42

64. UDP-N-acetylenolpyruvoylglucosamine reductase (UAPGR), EC 1.3.1.98
   H+ + NADPH + UDP-N-acetyl-3-O-(1-carboxyvinyl)-D-glucosamine → NADP+ + UDP-N-acetylmuramate  (cytosol)
   Genes: NZ_JVGP01000013_1_132

65. UDP-N-acetylmuramoyl-L-alanine synthetase (UAMAS), EC 6.3.2.8
   L-Alanine + ATP + UDP-N-acetylmuramate → ADP + H+ + Phosphate + UDP-N-acetylmuramoyl-L-alanine  (cytosol)
   Genes: NZ_JVGP01000033_1_89

66. UDP-N-acetylmuramoyl-L-alanyl-D-glutamate synthetase (UAMAGS), EC 6.3.2.9
   ATP + D-Glutamate + UDP-N-acetylmuramoyl-L-alanine → ADP + H+ + Phosphate + UDP-N-acetylmuramoyl-L-alanyl-D-glutamate  (cytosol)
   Genes: NZ_JVGP01000012_1_88

67. UDP-N-acetylmuramoyl-L-alanyl-D-glutamyl-meso-2,6-diaminopimelate synthetase (UAAGDS), EC 6.3.2.13
   Meso-2,6-Diaminoheptanedioate + ATP + UDP-N-acetylmuramoyl-L-alanyl-D-glutamate → ADP + H+ + Phosphate + UDP-N-acetylmuramoyl-L-alanyl-D-gamma-glutamyl-meso-2,6-diaminopimelate  (cytosol)
   Genes: NZ_JVGP01000029_1_53 or NZ_JVGP01000033_1_135

68. UTP-glucose-1-phosphate uridylyltransferase (irreversible) (GALUi), EC 2.7.7.9
   D-Glucose 1-phosphate + H+ + UTP → Diphosphate + UDPglucose  (cytosol)
   Genes: NZ_JVGP01000003_1_5

69. Glutamine-fructose-6-phosphate transaminase (GF6PTA), EC 2.6.1.16
   D-Fructose 6-phosphate + L-Glutamine → D-Glucosamine 6-phosphate + L-Glutamate  (cytosol)
   Genes: NZ_JVGP01000030_1_16

70. Phosphoglucosamine mutase (PGAMT), EC 5.4.2.10
   D-Glucosamine 1-phosphate ⇌ D-Glucosamine 6-phosphate  (cytosol)
   Genes: NZ_JVGP01000029_1_56

71. Glutamate racemase (GLUR), EC 5.1.1.3
   D-Glutamate ⇌ L-Glutamate  (cytosol)
   Genes: NZ_JVGP01000033_1_101

72. Murein D,D-carboxypeptidase (murein5p3p) (periplasm) (MDDCP5ex), EC 3.4.16.4
   H2O + Two linked disacharide pentapeptide and tripeptide murein units (uncrosslinked, middle of chain) → D-Alanine + Two linked disacharide tetrapeptide and tripeptide murein units (uncrosslinked, middle of chain)  (extracellular space)
   Genes: NZ_JVGP01000025_1_6

73. Myo-inositol 1-phosphatase (MI1PP), EC 3.1.3.25
   H2O + 1D-myo-Inositol 1-phosphate → Myo-Inositol + Phosphate  (cytosol)
   Genes: NZ_JVGP01000027_1_22

74. Murein polymerizing transglycosylase (MPTGex)
   2 Undecaprenyl-diphospho-N-acetylmuramoyl-(N-acetylglucosamine)-L-ala-D-glu-meso-2,6-diaminopimeloyl-D-ala-D-ala → 2 H+ + Two linked disacharide pentapeptide murein units (uncrosslinked, middle of chain) + 2 Undecaprenyl diphosphate  (extracellular space)
   Genes: NZ_JVGP01000003_1_41

75. Murein crosslinking transpeptidase 1A:(A2pm->D-ala) (periplasm) (MCTP1Aex)
   Two linked disacharide pentapeptide murein units (uncrosslinked, middle of chain) → D-Alanine + Two disacharide linked murein units, pentapeptide crosslinked tetrapeptide (A2pm->D-ala) (middle of chain)  (extracellular space)
   Genes: NZ_JVGP01000003_1_41

76. Murein D,D-carboxypeptidase (murein5px4p) (periplasm) (MDDCP1ex), EC 3.4.16.4
   H2O + Two disacharide linked murein units, pentapeptide crosslinked tetrapeptide (A2pm->D-ala) (middle of chain) → D-Alanine + Two disacharide linked murein units, tetrapeptide corsslinked tetrapeptide (A2pm->D-ala) (middle of chain)  (extracellular space)
   Genes: NZ_JVGP01000025_1_6

77. Murein crosslinking transpeptidase 1B:(A2pm->A2pm) (periplasm) (MCTP1Bex)
   Two linked disacharide pentapeptide murein units (uncrosslinked, middle of chain) → D-Alanyl-D-alanine + Two disacharide linked murein units, pentapeptide corsslinked tripeptide (A2pm->A2pm) (middle of chain)  (extracellular space)
   Genes: NZ_JVGP01000003_1_41

78. Murein D,D-carboxypeptidase (murein5p5p) (periplasm) (MDDCP3ex), EC 3.4.16.4
   H2O + Two linked disacharide pentapeptide murein units (uncrosslinked, middle of chain) → D-Alanine + Two linked disacharide pentapeptide and tetrapeptide murein units (uncrosslinked, middle of chain)  (extracellular space)
   Genes: NZ_JVGP01000025_1_6

79. Murein D,D-carboxypeptidase (murein5p4p) (periplasm) (MDDCP4ex), EC 3.4.16.4
   H2O + Two linked disacharide pentapeptide and tetrapeptide murein units (uncrosslinked, middle of chain) → D-Alanine + Two linked disacharide tetrapeptide murein units (uncrosslinked, middle of chain)  (extracellular space)
   Genes: NZ_JVGP01000025_1_6

80. Murein polymerizing transglycosylase 2 (three linked units) (MPTG2ex)
   Two linked disacharide pentapeptide murein units (uncrosslinked, middle of chain) + Undecaprenyl-diphospho-N-acetylmuramoyl-(N-acetylglucosamine)-L-ala-D-glu-meso-2,6-diaminopimeloyl-D-ala-D-ala → H+ + Three linked disacharide pentapeptide murein units (uncrosslinked, middle of chain) + Undecaprenyl diphosphate  (extracellular space)
   Genes: NZ_JVGP01000003_1_41

81. Murein crosslinking transpeptidase 1A:(A2pm->D-ala) (periplasm) (MCTP2Aex)
   Three linked disacharide pentapeptide murein units (uncrosslinked, middle of chain) → 2 D-Alanine + Three disacharide linked murein units (pentapeptide crosslinked tetrapeptide (A2pm->D-ala) tetrapeptide corsslinked tetrapeptide (A2pm->D-ala)) (middle of chain)  (extracellular space)
   Genes: NZ_JVGP01000003_1_41

82. Murein D,D-carboxypeptidase (murein5px4px4p) (periplasm) (MDDCP2ex), EC 3.4.16.4
   H2O + Three disacharide linked murein units (pentapeptide crosslinked tetrapeptide (A2pm->D-ala) tetrapeptide corsslinked tetrapeptide (A2pm->D-ala)) (middle of chain) → D-Alanine + Three disacharide linked murein units (tetrapeptide crosslinked tetrapeptide (A2pm->D-ala) & tetrapeptide corsslinked tetrapeptide (A2pm->D-ala)) (middle of chain)  (extracellular space)
   Genes: NZ_JVGP01000025_1_6

83. Undecaprenyl-diphosphatase (periplasm) (UDCPDPex)
   H2O + Undecaprenyl diphosphate → H+ + Phosphate + Undecaprenyl phosphate  (extracellular space)
   Genes: NZ_JVGP01000025_1_14

84. DTDP-4-dehydrorhamnose reductase (TDPDRR), EC 1.1.1.133
   DTDP-4-dehydro-6-deoxy-L-mannose + H+ + NADPH → DTDP-L-rhamnose + NADP+  (cytosol)
   Genes: NZ_JVGP01000026_1_28

85. Undecaprenyl-diphosphatase (UDCPDP)
   H2O + Undecaprenyl diphosphate → H+ + Phosphate + Undecaprenyl phosphate  (cytosol)
   Genes: NZ_JVGP01000025_1_14